879307.3 (emmamglass/bacterialvaginosis_interactions): Chloroalkane and chloroalkene degradation
Organism: Gardnerella vaginalis 315-A
3 reactions and 3 genes.
The model file names no subsystems; reactions are grouped by the subsystem or pathway that their identifiers have in BiGG, VMH, KEGG or MetaCyc, so a group may be only a fragment of its pathway.
The model names genes by KEGG entries, such as gvg:HMPREF0421_21285. These are probably homologs, not this organism's own genes.

- cis-3-Chloro-2-propene-1-ol + NAD <=> cis-3-Chloroallyl aldehyde + NADH + H+ in the cytosol. cis-3-Chloro-2-propene-1-ol:NAD+ oxidoreductase (EC 1.1.1.1), encoded by gvg:HMPREF0421_21285 or gvg:HMPREF0421_20841.
- Ethyne + H2O + ATP + H+ + Reducedferredoxin <=> Ethylene + ADP + Phosphate + Oxidizedferredoxin in the cytosol. Reduced Ferredoxin:Acetylene Oxidoreductase (Atp-Hydrolysing) (EC 1.18.6.1), encoded by cyp:PCC8801_1785.
- 3-Oxopropanoate + H+ <=> CO2 + Acetaldehyde in the cytosol. rxn04782 (EC 4.1.1.-), no gene assigned.

Genes: gvg:HMPREF0421_21285, gvg:HMPREF0421_20841, cyp:PCC8801_1785